One subsystem of AGORA2 Escherichia coli KTE105, a genome-scale metabolic model of Escherichia coli KTE105, version 2.01: 30 reactions and 32 genes.

1. 3-deoxy-D-manno-octulosonic-acid 8-phosphate synthease, reversible, EC 2.5.1.55
   D-Arabinose 5-phosphate + H2O + Phosphoenolpyruvate <-> 3-Deoxy-D-manno-octulosonate 8-phosphate + phosphate  (cytosol)
   Genes: WI7_RS16855

2. 3-deoxy-manno-octulosonate-8-phosphatase, EC 3.1.3.45
   H2O + 3-Deoxy-D-manno-octulosonate 8-phosphate -> 3-Deoxy-D-manno-2-octulosonate + phosphate  (cytosol)
   Genes: WP_000030006.1 or WI7_RS06700

3. 3-deoxy-manno-octulosonate cytidylyltransferase, EC 2.7.7.38
   CTP + 3-Deoxy-D-manno-2-octulosonate -> CMP-3-deoxy-D-manno-octulosonate + Diphosphate  (cytosol)
   Genes: (WI7_RS18280 or WP_000011612.1) or (WP_000922446.1 or WI7_RS21915 or WI7_RS16175)

4. 3-deoxy-D-manno-octulosonic acid transferase, EC 2.4.99.13
   CMP-3-deoxy-D-manno-octulosonate + KDO-lipid IV(A) <-> CMP + H+ + KDO(2)-lipid IV(A)  (cytosol)

5. Endotoxin Synthesis (lauroyl transferase), EC 2.3.1.-
   Dodecanoyl-ACP (n-C12:0ACP) + KDO(2)-lipid IV(A) -> acyl carrier protein + KDO(2)-lipid IV(A) with laurate  (cytosol)
   Genes: WI7_RS10910 or WI7_RS13850 or WI7_RS17725

6. Endotoxin Synthesis (myristoyl transferase), EC 2.3.1.-
   KDO(2)-lipid IV(A) with laurate + Myristoyl-ACP (n-C14:0ACP) -> acyl carrier protein + KDO(2)-lipid (A)  (cytosol)

7. heptosyltransferase I (LPS core synthesis), EC 2.4.1.-
   ADP-L-glycero-D-manno-heptose + KDO(2)-lipid (A) -> ADP + H+ + heptosyl-kdo2-lipidA  (cytosol)
   Genes: WI7_RS04445

8. heptosyltransferase II (LPS core synthesis), EC 2.4.1.-
   ADP-L-glycero-D-manno-heptose + heptosyl-kdo2-lipidA -> ADP + H+ + heptosyl-heptosyl-kdo2-lipidA  (cytosol)
   Genes: WI7_RS04450

9. LPS heptose kinase I (LPS core synthesis), EC 2.7.1.166
   ATP + heptosyl-heptosyl-kdo2-lipidA -> ADP + H+ + phospho-heptosyl-heptosyl-kdo2-lipidA  (cytosol)
   Genes: WI7_RS04415

10. heptosyltransferase III (LPS core synthesis), EC 2.4.1.-
   ADP-L-glycero-D-manno-heptose + phospho-heptosyl-heptosyl-kdo2-lipidA -> ADP + H+ + heptosyl-phospho-heptosyl-heptosyl-kdo2-lipidA  (cytosol)
   Genes: WI7_RS04405

11. LPS heptose kinase II (LPS core synthesis), EC 2.7.1.167
   ATP + heptosyl-phospho-heptosyl-heptosyl-kdo2-lipidA -> ADP + H+ + phospho-heptosyl-phospho-heptosyl-heptosyl-kdo2-lipidA  (cytosol)
   Genes: WI7_RS04425

12. 3-deoxy-D-manno-octulosonic acid transferase III (LPS core biosynthesis), EC 2.4.99.12
   CMP-3-deoxy-D-manno-octulosonate + phospho-heptosyl-phospho-heptosyl-heptosyl-kdo2-lipidA -> CMP + H+ + kdo-phospho-heptosyl-phospho-heptosyl-heptosyl-kdo2-lipidA  (cytosol)

13. rhamnosyltransferase I (LPS core biosynthesis), EC 2.4.1.-
   dTDP-L-rhamnose + kdo-phospho-heptosyl-phospho-heptosyl-heptosyl-kdo2-lipidA -> dTDP + H+ + inner core oligosaccharide lipid A (E coli)  (cytosol)

14. glucosyltransferase I (LPS core synthesis), EC 2.4.1.-
   inner core oligosaccharide lipid A (E coli) + UDPglucose -> glucosyl-inner core oligosaccharide lipid A + H+ + UDP  (cytosol)
   Genes: WI7_RS04410

15. galactosyltransferase I (LPS core synthesis), EC 2.4.1.-
   glucosyl-inner core oligosaccharide lipid A + UDPglucose -> galactosyl-glucosyl-inner core oligosaccharide lipid A + H+ + UDP  (cytosol)

16. glucosyltransferase II (LPS core synthesis), EC 2.4.1.-
   galactosyl-glucosyl-inner core oligosaccharide lipid A + UDPglucose -> glucosyl-galactosyl-glucosyl-inner core oligosaccharide lipid A + H+ + UDP  (cytosol)
   Genes: WI7_RS04420

17. glucosyltransferase III (LPS core synthesis), EC 2.4.1.-
   glucosyl-galactosyl-glucosyl-inner core oligosaccharide lipid A + UDPglucose -> glucosyl-glucosyl-galactosyl-glucosyl-inner core oligosaccharide lipid A + H+ + UDP  (cytosol)

18. heptosyltransferase IV (LPS core synthesis), EC 2.4.1.56
   ADP-L-glycero-D-manno-heptose + glucosyl-glucosyl-galactosyl-glucosyl-inner core oligosaccharide lipid A -> ADP + core oligosaccharide lipid A + H+  (cytosol)
   Genes: WI7_RS04435

19. 3-deoxy-D-manno-octulosonic acid transferase, EC 2.4.99.12
   CMP-3-deoxy-D-manno-octulosonate + 2,3,23-Tetrakis(beta-hydroxymyristoyl)-D-glucosaminyl-1,6-beta-D-glucosamine 1,4-bisphosphate -> CMP + H+ + KDO-lipid IV(A)  (cytosol)

20. sedoheptulose 7-phosphate isomerase (reversible), EC 5.3.1.-
   Sedoheptulose 7-phosphate <-> D-Glycero-D-manno-heptose 7-phosphate  (cytosol)

21. D-glycero-D-manno-heptose 7-phosphate kinase, EC 2.7.1.167, 2.7.7.70
   ATP + D-Glycero-D-manno-heptose 7-phosphate -> ADP + D-Glycero-D-manno-heptose 1,7-bisphosphate + H+  (cytosol)

22. D-glycero-D-manno-heptose 1,7-bisphosphate phosphatase, EC 3.1.3.82, 3.1.3.83
   D-Glycero-D-manno-heptose 1,7-bisphosphate + H2O -> D-Glycero-D-manno-heptose 1-phosphate + phosphate  (cytosol)
   Genes: WI7_RS21785 or WP_001309561.1

23. D-glycero-D-manno-hepose 1-phosphate adenyltransferase, EC 2.7.1.167, 2.7.7.70
   ATP + D-Glycero-D-manno-heptose 1-phosphate + H+ -> ADP-D-glycero-D-manno-heptose + Diphosphate  (cytosol)

24. ADP-D-glycero-D-manno-heptose epimerase, EC 5.1.3.20
   ADP-D-glycero-D-manno-heptose -> ADP-L-glycero-D-manno-heptose  (cytosol)
   Genes: WI7_RS04455 or WP_001309184.1

25. dTDP-4-dehydrorhamnose reductase, reversible, EC 1.1.1.133
   dTDP-4-dehydro-6-deoxy-L-mannose(2-) + H+ + NADPH <-> dTDP-L-rhamnose + NADP+  (cytosol)
   Genes: WI7_RS07925 or WI7_RS07925

26. UDP-3-O-acetylglucosamine deacetylase, EC 3.5.1.108
   H2O + UDP-3-O-(3-hydroxytetradecanoyl)-N-acetylglucosamine -> Acetate + UDP-3-O-(3-hydroxytetradecanoyl)-D-glucosamine  (cytosol)
   Genes: WI7_RS22290 or WP_000595482.1

27. UDP-3-O-(3-hydroxymyristoyl)glucosamine acyltransferase, EC 2.3.1.191
   (R)-3-Hydroxytetradecanoyl-[acyl-carrier protein] + UDP-3-O-(3-hydroxytetradecanoyl)-D-glucosamine -> acyl carrier protein + H+ + UDP-2,3-bis(3-hydroxytetradecanoyl)glucosamine  (cytosol)
   Genes: WI7_RS21895

28. Lipid A disaccaride synthase, EC 2.4.1.182
   2,3-Bis(3-hydroxytetradecanoyl)-beta-D-glucosaminyl 1-phosphate + UDP-2,3-bis(3-hydroxytetradecanoyl)glucosamine -> H+ + Lipid A Disaccharide + UDP  (cytosol)
   Genes: WP_000139685.1 or WI7_RS21880

29. Tetraacyldisaccharide 4kinase, EC 2.7.1.130
   ATP + Lipid A Disaccharide -> ADP + H+ + 2,3,23-Tetrakis(beta-hydroxymyristoyl)-D-glucosaminyl-1,6-beta-D-glucosamine 1,4-bisphosphate  (cytosol)
   Genes: WP_000570555.1 or WI7_RS18295

30. UDP-sugar hydrolase, EC 3.6.1.45
   H2O + UDP-2,3-bis(3-hydroxytetradecanoyl)glucosamine -> 2 H+ + 2,3-Bis(3-hydroxytetradecanoyl)-beta-D-glucosaminyl 1-phosphate + UMP  (cytosol)
   Genes: WI7_RS20285

Subsystem: Lipopolysaccharide biosynthesis